Retinol metabolism in Lacticaseibacillus rhamnosus LRHMDP2
Subsystem of Lactobacillus rhamnosus LRHMDP2 (Tjmoutinho/Lactobacillus), a genome-scale metabolic model of Lacticaseibacillus rhamnosus LRHMDP2. It holds 4 reactions and 3 genes.
The model file names no subsystems; reactions are grouped by the subsystem or pathway that their identifiers have in BiGG, VMH, KEGG or MetaCyc, so a group may be only a fragment of its pathway.

reaction | equation | compartment | EC | gene rule | PMID
rxn01701_c: Palmitoyl-CoA:retinol O-acyltransferase | Palmitoyl-CoA + Retinol <-> CoA + Retinol palmitate | cytosol | 2.3.1.76 | 1203258_._5_._peg_._1447 | -
rxn06160_c: Acyl-CoA:retinol O-acyltransferase | Retinol + Acyl-CoA <-> CoA + H+ + Retinyl ester | cytosol | 2.3.1.76 | 1203258_._5_._peg_._1447 | -
rxn01530_c: Retinol:NAD+ oxidoreductase | NAD + Retinol <-> NADH + H+ + Retinal | cytosol | 1.1.1.1, 1.1.1.105 | 1203258_._5_._peg_._1305 or 1203258_._5_._peg_._422 | -
rxn11892_c: Palmitoyl-CoA:retinol O-acyltransferase | Palmitoyl-CoA + 11-cis-Retinol <-> CoA + 11-cis-Retinyl palmitate | cytosol | 2.3.1.76 | 1203258_._5_._peg_._1447 | -